One subsystem of Path2Models BMID000000142435, a genome-scale metabolic model of Serratia marcescens FGI94: 2 reactions and 4 genes.
The model assigns no subsystems; reactions are grouped by the KEGG pathway of their KEGG reaction, so a group may be only a fragment of its pathway. Arrows are two-way because the pipeline did not curate directions.

reaction | equation | compartment | EC | gene rule | PMID
L-tyrosine:2-oxoglutarate aminotransferase | 2-oxoglutarate + L-tyrosine zwitterion ⇌ 3-(4-hydroxyphenyl)pyruvate + L-glutamate | intracellular | 2.6.1.1, 2.6.1.5, 2.6.1.57, 2.6.1.9 | D781_1521 or D781_2185 or D781_4179 | -
Prephenate:NAD+ oxidoreductase(decarboxylating) | prephenate + NAD(+) ⇌ NADH(2-) + CO(2) + 3-(4-hydroxyphenyl)pyruvate | intracellular | 1.3.1.12, 1.3.1.43, 1.3.1.52 | D781_0840 | -

Subsystem: Novobiocin biosynthesis